One carbon pool by folate - Mycoplasmoides gallisepticum NC96_1596-4-2P
KEGG pathway mgnc00670
Organism: Mycoplasmoides gallisepticum NC96_1596-4-2P (Prokaryotes > Bacteria > Mycoplasmatota > Mycoplasmoides)
Derived from the reference map by orthology, which does not show that the pathway is active here.
Only part of this genome's gene assignments is listed here.
Class: Metabolism > Metabolism of cofactors and vitamins

## C1-unit interconversion, prokaryotes (module M00140, partly present)
1. Tetrahydrofolate <=> 5,10-Methylenetetrahydrofolate. 5,10-Methylenetetrahydrofolate + Glycine + H2O <=> Tetrahydrofolate + L-Serine (R00945, EC 2.1.2.1). Catalysed by glycine hydroxymethyltransferase: glyA (HFMG96NCA_2215).
2. 5,10-Methylenetetrahydrofolate <=> 5,10-Methenyltetrahydrofolate. 5,10-Methylenetetrahydrofolate + NADP+ <=> 5,10-Methenyltetrahydrofolate + NADPH (R01220, EC 1.5.1.5). Catalysed by methylenetetrahydrofolate dehydrogenase (NADP+) / methenyltetrahydrofolate cyclohydrolase: folD (HFMG96NCA_5650).
3. 5,10-Methenyltetrahydrofolate <=> 10-Formyltetrahydrofolate. 5,10-Methenyltetrahydrofolate + H2O <=> 10-Formyltetrahydrofolate + H+ (R01655, EC 3.5.4.9). Catalysed by methylenetetrahydrofolate dehydrogenase (NADP+) / methenyltetrahydrofolate cyclohydrolase: folD.
4. 10-Formyltetrahydrofolate <=> Tetrahydrofolate. Reaction R00943.

## Further reactions
* L-Methionine => S-Adenosyl-L-methionine. Orthophosphate + Diphosphate + S-Adenosyl-L-methionine <=> ATP + L-Methionine + H2O (R00177, EC 2.5.1.6). Catalysed by S-adenosylmethionine synthetase: metK (HFMG96NCA_3667).
* 5,10-Methylenetetrahydrofolate <=> Dihydrofolate. dUMP + 5,10-Methylenetetrahydrofolate <=> Dihydrofolate + dTMP (R02101, EC 2.1.1.45). Catalysed by thymidylate synthase: thyA (HFMG96NCA_0346).

## Other genes on the map
* lpd (HFMG96NCA_3775): dihydrolipoyl dehydrogenase [K00382; EC 1.8.1.4]
